Organism: Saccharomyces cerevisiae S288C
Source: YMDB

## Reactions of these enzymes among the pathway's metabolites
1. PA(10:0/10:0) + Hydrogen Ion + Cytidine triphosphate => Pyrophosphate + CDP-DG(10:0/10:0); enzyme: Phosphatidate cytidylyltransferase (CDS1), Phosphatidate cytidylyltransferase, mitochondrial (TAM41)
2. CDP-DG(10:0/10:0) + Glycerol 3-phosphate => PGP(10:0/10:0) + hydron + Cytidine monophosphate; enzyme: CDP-diacylglycerol--glycerol-3-phosphate 3-phosphatidyltransferase (PGS1)
3. PGP(10:0/10:0) + water => phosphate + PG(10:0/10:0); enzyme: Phosphatidylglycerophosphatase GEP4, mitochondrial (GEP4)
4. PG(10:0/10:0) + CDP-DG(18:0/26:1(11Z)) => Cytidine monophosphate + Hydrogen Ion + CL(10:0/10:0/18:0/26:1(11Z)); enzyme: Cardiolipin synthase (CRD1)
5. CL(10:0/10:0/18:0/26:1(11Z)) => 1-MLCL(0:0/10:0/10:0/18:0); enzyme: Cld1p (N1P9W4)
6. 2-MLCL(10:0/10:0/18:0/0:0) => CL(10:0/10:0/18:0/26:1(11Z)); enzyme: Taz1p (N1NWI7)

## Proteins
Probable 1-acyl-sn-glycerol-3-phosphate acyltransferase (SLC1, YDL052C, P33333); Glycerol-3-phosphate O-acyltransferase 1 (GPT1, YBL011W, P32784); Glycerol-3-phosphate O-acyltransferase 2 (GPT2, YKR067W, P36148); Lysophospholipid acyltransferase (ALE1, YOR175C, Q08548); CDP-diacylglycerol--glycerol-3-phosphate 3-phosphatidyltransferase (PGS1, YCL004W, P25578); Phosphatidate cytidylyltransferase (CDS1, YBR029C, P38221); Cardiolipin synthase (CRD1, YDL142C, Q07560); Lipase 5 (TGL5, YOR081C, Q12043); Lipase 4 (TGL4, YKR089C, P36165); Phosphatidylglycerophosphatase GEP4, mitochondrial (GEP4, YHR100C, P38812); Taz1p (N1NWI7); Cld1p (N1P9W4); Mitochondrial distribution and morphology protein 35 (MDM35, YKL053C-A, O60200); Mitochondrial distribution and morphology protein 10 (MDM10, YAL010C, P18409); Maintenance of mitochondrial morphology protein 1 (MMM1, YLL006W, P41800); Mitochondrial distribution and morphology protein 34 (MDM34, YGL219C, P53083); Phosphatidate cytidylyltransferase, mitochondrial (TAM41, YGR046W, P53230); Protein UPS1, mitochondrial (UPS1, YLR193C, Q05776); Lysophosphatidic acid:oleoyl-CoA acyltransferase 1 (LOA1, YPR139C, Q06508); Mitochondrial distribution and morphology protein 12 (MDM12, YOL009C, Q92328)

## Metabolites
Coenzyme A; Glycerol 3-phosphate; Pyrophosphate; LPA(16:0/0:0); Cytidine triphosphate; Palmityl-CoA; Dihydroxyacetone phosphate; Cytidine monophosphate; NADPH; NADP; hexadec-2-enoyl-CoA; palmitoyl-CoA; hydron; water; phosphate; PA(16:0/16:1(9Z)); CL(10:0/10:0/18:0/26:1(11Z)); 1-MLCL(0:0/10:0/10:0/18:0); 2-MLCL(10:0/10:0/18:0/0:0); CDP-DG(10:0/10:0); CDP-DG(18:0/26:1(11Z)); PA(10:0/10:0); Glycerone phosphate; PG(10:0/10:0); PGP(10:0/10:0)

Pathway: Cardiolipin Biosynthesis CL(10:0/10:0/18:0/26:1(11Z)) (PW003589)